380_genome (pavan-kumar-s/community_modelling): genome-scale metabolic model of an organism or community that the file does not name
File 380_genome.xml in the GitHub repository pavan-kumar-s/community_modelling.
gapseq version: 1.2 098aee6a; Sequence DB md5sum: bf8ba98 (2022-12-19, Bacteria)

The model has 2092 reactions, 1733 metabolites and 857 genes. Metabolites by compartment: cytosol 1547, extracellular space 175, periplasm 11.

Subsystems (reactions, genes):
- Reactions with no subsystem: 482, 93
- Exchange and demand reactions: 175, 0
- mycolate biosynthesis: 61, 10
- serotonin degradation: 59, 7
- noradrenaline and adrenaline degradation: 59, 7
- mixed acid fermentation: 53, 18
- MUC-GLYCAN DEG: 52, 4
- heterolactic fermentation: 51, 21
- palmitate biosynthesis II (type II fatty acid synthase): 51, 6
- stearate biosynthesis II (bacteria and plants): 51, 6
- palmitoleate biosynthesis I (from (5Z)-dodec-5-enoate): 51, 6
- pyrimidine deoxyribonucleotides de novo biosynthesis I: 50, 97
- (5Z)-dodecenoate biosynthesis II: 50, 6
- oleate beta-oxidation: 49, 12
- anteiso-branched-chain fatty acid biosynthesis: 49, 7
- odd iso-branched-chain fatty acid biosynthesis: 49, 7
- even iso-branched-chain fatty acid biosynthesis: 49, 7
- pyrimidine deoxyribonucleotides de novo biosynthesis III: 48, 96
- fatty acid elongation -- saturated: 48, 5
- phytol degradation: 47, 7
- streptorubin B biosynthesis: 47, 7
- Entner-Doudoroff pathway III (semi-phosphorylative): 46, 12
- L-tryptophan degradation X (mammalian, via tryptamine): 46, 10
- 8-amino-7-oxononanoate biosynthesis I: 46, 6
- (5Z)-dodecenoate biosynthesis I: 45, 5
- gondoate biosynthesis (anaerobic): 45, 5
- oleate biosynthesis IV (anaerobic): 45, 5
- ethanol degradation II: 44, 6
- aromatic biogenic amine degradation (bacteria): 44, 2
- fatty acid beta-oxidation II (peroxisome): 44, 6
- 4-hydroxybenzoate biosynthesis III (plants): 44, 7
- fatty acid beta-oxidation VI (peroxisome): 44, 6
- glycolysis I (from glucose 6-phosphate): 43, 16
- tetradecanoate biosynthesis (mitochondria): 43, 5
- glycolysis III (from glucose): 42, 16
- putrescine degradation III: 42, 2
- dopamine degradation: 42, 2
- stearate biosynthesis III (fungi): 42, 8
- platensimycin biosynthesis: 41, 7
- cholesterol degradation to androstenedione I (cholesterol oxidase): 41, 6
- cholesterol degradation to androstenedione II (cholesterol dehydrogenase): 41, 6
- 2-methyl-branched fatty acid beta-oxidation: 41, 6
- valproate beta-oxidation: 40, 6
- cis-vaccenate biosynthesis: 40, 6
- palmitate biosynthesis I (type I fatty acid synthase): 40, 9
- glycolysis II (from fructose 6-phosphate): 39, 15
- stachyose degradation: 39, 6
- fatty acid beta-oxidation I: 39, 5
- fatty acid salvage: 39, 5
- androstenedione degradation: 38, 5
- androstenedione degradation II (anaerobic): 38, 5
- pyrimidine deoxyribonucleotides biosynthesis from CTP: 37, 97
- BIFIDOSHUNT2: 37, 15
- octanoyl-[acyl-carrier protein] biosynthesis (mitochondria, yeast): 37, 4
- Bifidobacterium shunt: 36, 15
- glycolysis IV (plant cytosol): 36, 17
- pyruvate fermentation to isobutanol (engineered): 35, 11
- pyrimidine deoxyribonucleotides de novo biosynthesis IV: 35, 96
- pyrimidine deoxyribonucleotides de novo biosynthesis II: 35, 4
- 1,3-propanediol biosynthesis (engineered): 35, 24
- fatty acid biosynthesis initiation (type I): 35, 12
- salidroside biosynthesis: 35, 6
- mitochondrial NADPH production (yeast): 34, 14
- 3-hydroxypropanoate/4-hydroxybutanate cycle: 33, 15
- formaldehyde assimilation II (assimilatory RuMP Cycle): 33, 10
- (8E,10E)-dodeca-8,10-dienol biosynthesis: 33, 8
- pyruvate fermentation to butanol I: 32, 23
- L-glutamate degradation V (via hydroxyglutarate): 31, 19
- sphingosine and sphingosine-1-phosphate metabolism: 31, 8
- ethanol degradation IV: 30, 4
- (R)- and (S)-3-hydroxybutanoate biosynthesis (engineered): 30, 9
- melibiose degradation: 30, 1
- L-phenylalanine degradation IV (mammalian, via side chain): 29, 9
- pyruvate fermentation to butanol II (engineered): 28, 11
- TCA cycle I (prokaryotic): 28, 5
- 4-oxopentanoate degradation: 28, 6
- L-arabinose degradation II: 28, 15
- ethanol degradation III: 27, 1
- pyruvate fermentation to hexanol (engineered): 27, 10
- methylaspartate cycle: 27, 9
- partial TCA cycle (obligate autotrophs): 27, 5
- TCA cycle VII (acetate-producers): 27, 6
- glycolysis V (Pyrococcus): 26, 10
- pyruvate fermentation to butanoate: 26, 13
- formaldehyde assimilation III (dihydroxyacetone cycle): 26, 10
- D-galactose degradation IV: 26, 13
- glutaryl-CoA degradation: 25, 10
- octane oxidation: 25, 1
- histamine degradation: 25, 2
- hypotaurine degradation: 25, 2
- TCA cycle IV (2-oxoglutarate decarboxylase): 25, 8
- docosahexaenoate biosynthesis III (6-desaturase, mammals): 25, 4
- (4Z,7Z,10Z,13Z,16Z)-docosapentaenoate biosynthesis (6-desaturase): 25, 4
- methyl ketone biosynthesis (engineered): 25, 3
- glycogen degradation I: 24, 12
- reductive TCA cycle I: 24, 4
- Rubisco shunt: 24, 9
- fatty acid alpha-oxidation I (plants): 24, 1
- alkane oxidation: 24, 1
- fatty acid alpha-oxidation II: 24, 1
- ceramide degradation by alpha-oxidation: 24, 1
- ceramide and sphingolipid recycling and degradation (yeast): 24, 1
- limonene degradation IV (anaerobic): 24, 1
- TCA cycle V (2-oxoglutarate synthase): 24, 5
- TCA cycle VI (Helicobacter): 24, 5
- 3-methylbutanol biosynthesis (engineered): 24, 9
- L-isoleucine degradation I: 24, 5
- propanoate fermentation to 2-methylbutanoate: 24, 7
- fatty acid beta-oxidation (peroxisome, yeast): 24, 4
- 10-cis-heptadecenoyl-CoA degradation (yeast): 24, 4
- 10-trans-heptadecenoyl-CoA degradation (reductase-dependent, yeast): 24, 4
- 9-cis, 11-trans-octadecadienoyl-CoA degradation (isomerase-dependent, yeast): 24, 4
- jasmonic acid biosynthesis: 24, 4
- L-isoleucine biosynthesis I (from threonine): 23, 9
- L-glutamine biosynthesis III: 23, 8
- L-tryptophan degradation V (side chain pathway): 23, 6
- aerobic respiration I (cytochrome c): 23, 13
- (S)-propane-1,2-diol degradation: 22, 22
- Calvin-Benson-Bassham cycle: 22, 9
- phenylacetate degradation I (aerobic): 22, 8
- sitosterol degradation to androstenedione: 22, 4
- L-isoleucine biosynthesis III: 21, 7
- L-valine biosynthesis: 21, 7
- butanol and isobutanol biosynthesis (engineered): 21, 9
- adenosine deoxyribonucleotides de novo biosynthesis II: 21, 4
- guanosine deoxyribonucleotides de novo biosynthesis II: 21, 4
- gluconeogenesis I: 21, 16
- pyruvate fermentation to ethanol I: 21, 8
- acetylene degradation: 21, 8
- ethanolamine utilization: 21, 8
- 2-methylpropene degradation: 21, 8
- methyl tert-butyl ether degradation: 21, 8
- glycogen degradation II: 21, 9
- FOLATE-SYN-GS1: 21, 7
- phenylethanol biosynthesis: 21, 6
- benzoyl-CoA degradation I (aerobic): 21, 5
- NAD(P)/NADPH interconversion: 20, 13
- pyruvate fermentation to ethanol III: 20, 7
- sucrose biosynthesis II: 20, 10
- L-tyrosine degradation III: 20, 9
- L-phenylalanine degradation III: 20, 9
- L-valine degradation II: 20, 6
- L-leucine degradation III: 20, 6
- L-isoleucine degradation II: 20, 6
- L-methionine biosynthesis I: 20, 9
- homocysteine and cysteine interconversion: 20, 10
- suberin monomers biosynthesis: 20, 2
- bacterial bioluminescence: 20, 1
- tRNA charging: 20, 25
- NAD/NADP-NADH/NADPH cytosolic interconversion (yeast): 19, 4
- guanosine ribonucleotides de novo biosynthesis: 19, 4
- ethanol degradation I: 19, 6
- TCA cycle II (plants and fungi): 19, 4
- TCA cycle III (animals): 19, 4
- L-methionine biosynthesis II (plants): 19, 8
- 4-ethylphenol degradation (anaerobic): 19, 3
- 10-trans-heptadecenoyl-CoA degradation (MFE-dependent, yeast): 19, 3
- aerobic respiration III (alternative oxidase pathway): 19, 11
- L-methionine degradation III: 18, 8
- pyruvate fermentation to ethanol II: 18, 8
- Entner-Doudoroff pathway II (non-phosphorylative): 18, 7
- indole-3-acetate biosynthesis II: 18, 5
- gluconeogenesis III: 18, 10
- pentose phosphate pathway (non-oxidative branch) II: 18, 8
- folate transformations II: 18, 9
- L-tryptophan degradation VI (via tryptamine): 18, 1
- melatonin degradation II: 18, 1
- TYR-DEG-4HPAC: 18, 1
- L-isoleucine biosynthesis II: 17, 9
- UTP and CTP de novo biosynthesis: 17, 5
- guanosine deoxyribonucleotides de novo biosynthesis I: 17, 3
- adenosine deoxyribonucleotides de novo biosynthesis: 17, 3
- anaerobic energy metabolism (invertebrates, cytosol): 17, 8
- purine nucleobases degradation II (anaerobic): 17, 13
- acetaldehyde biosynthesis I: 17, 5
- N10-formyl-tetrahydrofolate biosynthesis: 17, 8
- succinate to cytochrome c oxidase via plastocyanin: 17, 12
- Fe(II) oxidation: 17, 13
- phosphatidylethanolamine biosynthesis I: 17, 1
- firefly bioluminescence: 16, 2
- UTP and CTP dephosphorylation I: 16, 93
- ppGpp biosynthesis: 16, 3
- purine ribonucleosides degradation: 16, 4
- adenosine nucleotides degradation I: 16, 7
- L-isoleucine biosynthesis IV: 15, 7
- peptidoglycan recycling I: 15, 6
- alpha-tomatine degradation: 15, 1
- linamarin degradation: 15, 1
- coumarin biosynthesis (via 2-coumarate): 15, 1
- lotaustralin degradation: 15, 1
- cellulose degradation II (fungi): 15, 1
- linustatin bioactivation: 15, 1
- neolinustatin bioactivation: 15, 1
- pyrimidine deoxyribonucleotides dephosphorylation: 15, 1
- tunicamycin biosynthesis: 15, 1
- pyrimidine deoxyribonucleotide phosphorylation: 15, 2
- purine deoxyribonucleosides salvage: 15, 3
- reductive TCA cycle II: 15, 3
- seleno-amino acid biosynthesis (plants): 15, 11
- starch biosynthesis: 15, 10
- LNT-DEGRADATION: 15, 9
- inosine 5'-phosphate degradation: 15, 7
- adenine and adenosine salvage III: 15, 3
- guanosine nucleotides degradation II: 15, 7
- adenosine nucleotides degradation II: 15, 6
- EXC-STARCH-N27: 14, 96
- CMP phosphorylation: 14, 4
- (S)-lactate fermentation to propanoate, acetate and hydrogen: 14, 9
- ethylmalonyl-CoA pathway: 14, 10
- PEPTIDOGLYCANSYN-PWY2: 14, 10
- D-galactose degradation I (Leloir pathway): 14, 8
- lactose degradation II: 14, 2
- xyloglucan degradation II (exoglucanase): 14, 2
- guanine and guanosine salvage II: 14, 3
- guanosine nucleotides degradation I: 14, 6
- cutin biosynthesis: 14, 0
- stearate biosynthesis I (animals and fungi): 14, 0
- oleate biosynthesis II (animals and fungi): 14, 0
- sporopollenin precursors biosynthesis: 14, 0
- guanosine nucleotides degradation III: 14, 7
- Spodoptera littoralis pheromone biosynthesis: 14, 7
- starch degradation I: 13, 4
- C4 photosynthetic carbon assimilation cycle, PEPCK type: 13, 11
- sucrose degradation II (sucrose synthase): 13, 4
- glucose and glucose-1-phosphate degradation: 13, 4
- UDP-N-acetyl-D-galactosamine biosynthesis II: 13, 6
- L-phenylalanine degradation VI (Stickland reaction): 13, 6
- sucrose degradation IV (sucrose phosphorylase): 13, 5
- pentose phosphate pathway (non-oxidative branch): 13, 4
- methylerythritol phosphate pathway I: 13, 7
- methylerythritol phosphate pathway II: 13, 7
- guanine and guanosine salvage: 13, 3
- xanthine and xanthosine salvage: 13, 3
- adenine and adenosine salvage V: 13, 1
- purine deoxyribonucleosides degradation II: 13, 1
- purine deoxyribonucleosides degradation I: 13, 1
- nucleoside and nucleotide degradation (archaea): 13, 2
- petroselinate biosynthesis: 13, 5
- NADH to cytochrome bd oxidase electron transfer I: 13, 11
- NADH to cytochrome bo oxidase electron transfer I: 13, 11
- C4 photosynthetic carbon assimilation cycle, NAD-ME type: 12, 12
- gallate degradation III (anaerobic): 12, 11
- 4-aminobutanoate degradation V: 12, 13
- sucrose degradation III (sucrose invertase): 12, 5
- UDP-N-acetyl-D-glucosamine biosynthesis II: 12, 4
- rosmarinic acid biosynthesis I: 12, 6
- L-tyrosine degradation V (Stickland reaction): 12, 5
- PWY-8017-2: 12, 5
- muropeptide degradation: 12, 2
- glutathione degradation (DUG pathway-yeast): 12, 2
- starch degradation V: 12, 8
- adenine and adenosine salvage I: 12, 2
- salinosporamide A biosynthesis: 12, 1
- fatty acid biosynthesis initiation I: 12, 9
- NAD phosphorylation and dephosphorylation: 11, 1
- polyhydroxybutanoate biosynthesis: 11, 9
- L-arginine biosynthesis II (acetyl cycle): 11, 12
- L-arginine biosynthesis III (via N-acetyl-L-citrulline): 11, 11
- folate transformations I: 11, 6
- L-histidine biosynthesis: 11, 11
- succinate fermentation to butanoate: 11, 10
- arsenic detoxification (mammals): 11, 1
- fluoroacetate and fluorothreonine biosynthesis: 11, 1
- 6-gingerol analog biosynthesis (engineered): 11, 3
- aerobic respiration II (cytochrome c) (yeast): 11, 13
- flavin biosynthesis I (bacteria and plants): 10, 4
- UMP biosynthesis II: 10, 10
- UDP-N-acetylmuramoyl-pentapeptide biosynthesis II (lysine-containing): 10, 8
- UDP-N-acetylmuramoyl-pentapeptide biosynthesis I (meso-diaminopimelate containing): 10, 8
- L-arginine degradation X (arginine monooxygenase pathway): 10, 2
- formaldehyde assimilation I (serine pathway): 10, 8
- PWY-8086-GS: 10, 5
- PWY66-429: 10, 11
- tetrahydrofolate biosynthesis: 10, 5
- dTMP de novo biosynthesis (mitochondrial): 10, 4
- glycogen biosynthesis I (from ADP-D-Glucose): 10, 8
- glycogen biosynthesis III (from alpha-maltose 1-phosphate): 10, 5
- L-leucine biosynthesis: 10, 5
- pentose phosphate pathway (partial): 10, 3
- BAI-PWY: 10, 7
- flavin biosynthesis III (fungi): 9, 4
- L-proline biosynthesis I: 9, 3
- UMP biosynthesis I: 9, 10
- L-arginine biosynthesis IV (archaebacteria): 9, 11
- UMP biosynthesis III: 9, 10
- 4-hydroxybenzoate biosynthesis I (eukaryotes): 9, 4
- L-tryptophan degradation IV (via indole-3-lactate): 9, 4
- starch degradation III: 9, 6
- di-trans,poly-cis-undecaprenyl phosphate biosynthesis: 9, 2
- starch degradation II: 9, 5
- pyruvate decarboxylation to acetyl CoA: 8, 4
- chitin degradation II (Vibrio): 8, 1
- chitin degradation III (Serratia): 8, 1
- peptidoglycan recycling II: 8, 1
- flavin biosynthesis II (archaea): 8, 5
- pyridine nucleotide cycling (plants): 8, 6
- reductive acetyl coenzyme A pathway I (homoacetogenic bacteria): 8, 5
- trehalose degradation V: 8, 4
- GDP-glucose biosynthesis: 8, 4
- purine nucleobases degradation I (anaerobic): 8, 8
- indole-3-acetate biosynthesis III (bacteria): 8, 1
- indole-3-acetate biosynthesis IV (bacteria): 8, 1
- acrylonitrile degradation I: 8, 1
- glyoxylate cycle: 8, 3
- L-asparagine degradation III (mammalian): 8, 6
- L-glutamate degradation II: 8, 5
- incomplete reductive TCA cycle: 8, 2
- UDP-N-acetyl-D-glucosamine biosynthesis I: 8, 3
- 6-hydroxymethyl-dihydropterin diphosphate biosynthesis I: 8, 2
- L-lysine biosynthesis I: 8, 7
- L-lysine biosynthesis VI: 8, 7
- PWY-8187: 8, 2
- UDP-N-acetylmuramoyl-pentapeptide biosynthesis III (meso-diaminopimelate containing): 8, 6
- TRPSYN-PWY2: 8, 7
- glucosylglycerol biosynthesis: 8, 7
- uracil degradation I (reductive): 8, 3
- thymine degradation: 8, 3
- indole-3-acetate biosynthesis V (bacteria and fungi): 8, 1
- indole glucosinolate activation (herbivore attack): 8, 1
- bile acid 7alpha-dehydroxylation: 8, 6
- bile acid 7beta-dehydroxylation: 8, 6
- crotonyl-CoA/ethylmalonyl-CoA/hydroxybutyryl-CoA cycle (engineered): 8, 3
- pyruvate fermentation to (R)-acetoin I: 7, 3
- pyruvate fermentation to (R)-acetoin II: 7, 3
- pyruvate fermentation to (S)-acetoin: 7, 3
- UTP and CTP dephosphorylation II: 7, 93
- poly(ribitol phosphate) wall teichoic acid biosynthesis I (B. subtilis): 7, 93
- poly(ribitol phosphate) wall teichoic acid biosynthesis II (S. aureus): 7, 93
- poly(glycerol phosphate) wall teichoic acid biosynthesis: 7, 93
- glycine biosynthesis II: 7, 1
- glycine cleavage: 7, 1
- 2-oxoisovalerate decarboxylation to isobutanoyl-CoA: 7, 1
- 2-oxoglutarate decarboxylation to succinyl-CoA: 7, 1
- L-citrulline biosynthesis: 7, 9
- L-glutamate degradation XI (reductive Stickland reaction): 7, 10
- D-galactose detoxification: 7, 4
- L-aspartate degradation I: 7, 4
- L-aspartate biosynthesis: 7, 4
- L-aspartate degradation II: 7, 4
- sulfolactate degradation III: 7, 4
- (R)-cysteate degradation: 7, 4
- coenzyme M biosynthesis II: 7, 4
- 6-hydroxymethyl-dihydropterin diphosphate biosynthesis IV (Plasmodium): 7, 2
- L-lysine biosynthesis II: 7, 6
- L-lysine biosynthesis III: 7, 6
- THRBIOSYN-GS: 7, 5
- L-tryptophan biosynthesis: 7, 7
- ethylene glycol biosynthesis (engineered): 7, 10
- formaldehyde oxidation I: 7, 2
- glucosinolate biosynthesis from homomethionine: 7, 7
- glucosinolate biosynthesis from phenylalanine: 7, 7
- glutathione-mediated detoxification I: 7, 7
- glucosinolate biosynthesis from tryptophan: 7, 7
- glutathione-mediated detoxification II: 7, 7
- glucosinolate biosynthesis from tyrosine: 7, 7
- felinine and 3-methyl-3-sulfanylbutan-1-ol biosynthesis: 7, 7
- glucosinolate biosynthesis from dihomomethionine: 7, 7
- glucosinolate biosynthesis from trihomomethionine: 7, 7
- glucosinolate biosynthesis from tetrahomomethionine: 7, 7
- glucosinolate biosynthesis from pentahomomethionine: 7, 7
- glucosinolate biosynthesis from hexahomomethionine: 7, 7
- sucrose degradation V (sucrose alpha-glucosidase): 7, 6
- folate polyglutamylation: 7, 5
- LWP-GS: 7, 4
- L-valine degradation I: 7, 5
- D-arabinose degradation I: 7, 8
- L-ascorbate biosynthesis IV (animals, D-glucuronate pathway): 7, 1
- PWY-8142: 7, 1
- NAD salvage pathway I (PNC VI cycle): 6, 3
- NAD phosphorylation and transhydrogenation: 6, 1
- PWY-8148: 6, 1
- S-adenosyl-L-methionine salvage I: 6, 4
- PWY-6151-GS: 6, 4
- 2'-deoxy-alpha-D-ribose 1-phosphate degradation: 6, 6
- L-isoleucine biosynthesis V: 6, 1
- PWY-8188: 6, 8
- L-ornithine biosynthesis I: 6, 4
- UDP-alpha-D-glucose biosynthesis I: 6, 3
- drosopterin and aurodrosopterin biosynthesis: 6, 2
- D-xylose degradation IV: 6, 5
- L-cysteine biosynthesis I: 6, 4
- L-lysine degradation XI (mammalian): 6, 6
- photorespiration: 6, 5
- UDP-N-acetyl-D-galactosamine biosynthesis III: 6, 2
- L-cysteine biosynthesis III (from L-homocysteine): 6, 10
- pyruvate fermentation to propanoate I: 6, 2
- glycerol degradation III: 6, 22
- 4-deoxy-L-threo-hex-4-enopyranuronate degradation: 6, 7
- 3,6-anhydro-alpha-L-galactopyranose degradation: 6, 7
- biotin-carboxyl carrier protein assembly: 6, 4
- lactose degradation III: 6, 2
- L-arginine degradation VI (arginase 2 pathway): 6, 1
- L-proline biosynthesis III: 6, 1
- ethylene glycol degradation: 6, 5
- glucose degradation (oxidative): 6, 2
- sorbitol biosynthesis II: 6, 4
- flavonoid biosynthesis: 6, 2
- phenylpropanoid biosynthesis: 6, 2
- xanthohumol biosynthesis: 6, 2
- phaselate biosynthesis: 6, 2
- curcuminoid biosynthesis: 6, 2
- caffeoylglucarate biosynthesis: 6, 2
- umbelliferone biosynthesis: 6, 2
- 4-coumarate degradation (anaerobic): 6, 2
- naringenin biosynthesis (engineered): 6, 2
- coumarins biosynthesis (engineered): 6, 2
- flavonoid di-C-glucosylation: 6, 2
- 4-coumarate degradation (aerobic): 6, 2
- trans-caffeate degradation (aerobic): 6, 2
- avenanthramide biosynthesis: 6, 2
- chorismate biosynthesis from 3-dehydroquinate: 6, 4
- 3-hydroxypropanoate cycle: 6, 4
- pyrimidine deoxyribonucleosides degradation: 6, 2
- propanoyl-CoA degradation II: 6, 1
- cob(II)yrinate a,c-diamide biosynthesis II (late cobalt incorporation): 6, 3
- cob(II)yrinate a,c-diamide biosynthesis I (early cobalt insertion): 6, 4
- PWY1YI0-6: 6, 12
- acyl-[acyl-carrier protein] thioesterase pathway: 6, 1
- oleate biosynthesis I (plants): 6, 1
- palmitoleate biosynthesis II (plants and bacteria): 6, 1
- mycobacterial sulfolipid biosynthesis: 6, 1
- succinate to cytochrome bo oxidase electron transfer: 6, 0
- succinate to cytochrome bd oxidase electron transfer: 6, 0
- adenosine ribonucleotides de novo biosynthesis: 5, 3
- C4 photosynthetic carbon assimilation cycle, NADP-ME type: 5, 6
- chitin degradation to ethanol: 5, 6
- glycine betaine degradation I: 5, 3
- L-lysine fermentation to acetate and butanoate: 5, 11
- mevalonate pathway II (archaea): 5, 8
- isoprene biosynthesis II (engineered): 5, 8
- mevalonate pathway III (archaea): 5, 8
- mevalonate pathway IV (archaea): 5, 8
- mevalonate pathway I: 5, 8
- L-ornithine biosynthesis II: 5, 9
- L-Ndelta-acetylornithine biosynthesis: 5, 3
- L-glutamate degradation IV: 5, 2
- trehalose degradation I (low osmolarity): 5, 3
- tetrahydromonapterin biosynthesis: 5, 1
- erythro-tetrahydrobiopterin biosynthesis I: 5, 1
- preQ0 biosynthesis: 5, 1
- threo-tetrahydrobiopterin biosynthesis: 5, 1
- toxoflavin biosynthesis: 5, 2
- L-arabinose degradation IV: 5, 5
- luteolin triglucuronide degradation: 5, 4
- S-methyl-5-thio-alpha-D-ribose 1-phosphate degradation II: 5, 4
- S-methyl-5-thio-alpha-D-ribose 1-phosphate degradation III: 5, 4
- D-sorbitol degradation I: 5, 2
- chitin degradation I (archaea): 5, 2
- chitin derivatives degradation: 5, 4
- GDP-mannose biosynthesis: 5, 2
- pentose phosphate pathway (oxidative branch) I: 5, 2
- chitobiose degradation: 5, 1
- 1,2-propanediol biosynthesis from lactate (engineered): 5, 4
- streptomycin biosynthesis: 5, 3
- CDP-6-deoxy-D-gulose biosynthesis: 5, 3
- diethylphosphate degradation: 5, 0
- Entner-Doudoroff shunt: 5, 4
- D-galacturonate degradation I: 5, 5
- D-fructuronate degradation: 5, 5
- 5-aminoimidazole ribonucleotide biosynthesis I: 5, 4
- L-leucine degradation I: 5, 3
- L-leucine degradation IV (Stickland reaction): 5, 1
- beta-alanine biosynthesis II: 5, 1
- PHLOROGLUCINOL-DEG-PWY: 5, 4
- L-threonine degradation III (to methylglyoxal): 5, 2
- L-ascorbate biosynthesis VI (engineered pathway): 5, 0
- methylglyoxal degradation VI: 5, 7
- L-rhamnose degradation I: 5, 5
- dTDP-D-desosamine biosynthesis: 5, 4
- dTDP-N-acetylviosamine biosynthesis: 5, 4
- allantoin degradation to ureidoglycolate II (ammonia producing): 5, 2
- thiamine salvage IV (yeast): 5, 4
- thiamine formation from pyrithiamine and oxythiamine (yeast): 5, 4
- atrazine degradation I (aerobic): 5, 2
- thiazole component of thiamine diphosphate biosynthesis I: 5, 5
- THIAZOLE-SYN-GS1: 5, 5
- cyclopropane fatty acid (CFA) biosynthesis: 5, 1
- sterculate biosynthesis: 5, 1
- peptidoglycan maturation (meso-diaminopimelate containing): 5, 1
- fatty acid beta-oxidation V (unsaturated, odd number, di-isomerase-dependent): 5, 1
- oleate beta-oxidation (isomerase-dependent, yeast): 5, 1
- glycolate and glyoxylate degradation I: 4, 4
- arsenate detoxification III (mycothiol): 4, 113
- NAD salvage pathway II (PNC IV cycle): 4, 2
- Dummy subsystem: 4, 3
- S-adenosyl-L-methionine cycle II: 4, 3
- NAD salvage pathway V (PNC V cycle): 4, 2
- NAD de novo biosynthesis I (from aspartate): 4, 3
- L-carnitine degradation III: 4, 6
- L-threonine degradation I: 4, 4
- 2-aminoethylphosphonate degradation I: 4, 4
- L-threonine degradation IV: 4, 3
- methanogenesis from acetate: 4, 2
- nitrate reduction VI (assimilatory): 4, 9
- nitrate reduction V (assimilatory): 4, 9
- ammonia assimilation cycle II: 4, 3
- L-asparagine biosynthesis III (tRNA-dependent): 4, 10
- 6-hydroxymethyl-dihydropterin diphosphate biosynthesis III (Chlamydia): 4, 2
- L-homoserine biosynthesis: 4, 4
- L-ornithine degradation II (Stickland reaction): 4, 4
- seleno-amino acid detoxification and volatilization I: 4, 5
- seleno-amino acid detoxification and volatilization III: 4, 5
- L-methionine degradation II: 4, 5
- dimethyl sulfide biosynthesis from methionine: 4, 5
- L-phenylalanine biosynthesis I: 4, 4
- L-tyrosine biosynthesis I: 4, 4
- L-phenylalanine biosynthesis III (cytosolic, plants): 4, 4
- L-lysine biosynthesis IV: 4, 4
- traumatin and (Z)-3-hexen-1-yl acetate biosynthesis: 4, 8
- detoxification of reactive carbonyls in chloroplasts: 4, 8
- N-acetylglucosamine degradation I: 4, 3
- D-sorbitol biosynthesis I: 4, 1
- 1,5-anhydrofructose degradation: 4, 1
- sucrose biosynthesis III: 4, 1
- putrescine degradation I: 4, 3
- putrescine degradation IV: 4, 3
- pyruvate fermentation to propanoate II (acrylate pathway): 4, 6
- sedoheptulose bisphosphate bypass: 4, 2
- galactitol degradation: 4, 10
- N-acetyl-D-galactosamine degradation: 4, 11
- D-galactosamine and N-acetyl-D-galactosamine degradation: 4, 11
- 5-aminoimidazole ribonucleotide biosynthesis II: 4, 3
- inosine-5'-phosphate biosynthesis I: 4, 3
- inosine-5'-phosphate biosynthesis III: 4, 3
- IMPSYN-HIGH-HCO3: 4, 3
- trans, trans-farnesyl diphosphate biosynthesis: 4, 1
- all-trans-farnesol biosynthesis: 4, 1
- bisabolene biosynthesis (engineered): 4, 1
- rosmarinic acid biosynthesis II: 4, 1
- L-arabinose degradation I: 4, 3
- L-lactaldehyde degradation (anaerobic): 4, 5
- FUCDEGRA-NP: 4, 5
- pyridoxal 5'-phosphate biosynthesis I: 4, 3
- L-lyxose degradation: 4, 6
- L-lysine degradation V: 4, 5
- L-lysine degradation II (L-pipecolate pathway): 4, 5
- phenylethylamine degradation I: 4, 1
- glyoxylate assimilation: 4, 3
- bile acids epimerization: 4, 2
- iso-bile acids biosynthesis I: 4, 2
- ISOBILE-BIOSYN: 4, 2
- zymosterol biosynthesis: 4, 1
- thiazole component of thiamine diphosphate biosynthesis II: 4, 4
- mycothiol biosynthesis: 4, 2
- myo-inositol biosynthesis: 4, 2
- 1D-myo-inositol hexakisphosphate biosynthesis III (Spirodela polyrrhiza): 4, 2
- 1D-myo-inositol hexakisphosphate biosynthesis IV (Dictyostelium): 4, 2
- phosphatidylinositol biosynthesis I (bacteria): 4, 2
- di-myo-inositol phosphate biosynthesis: 4, 2